One subsystem of LPL_RA8 (Devlin-Moyer/macaw), a genome-scale metabolic model of Lactiplantibacillus plantarum WCFS1: 4 reactions and 3 genes.

1. phosphopantothenoylcysteine synthetase, EC 6.3.2.5
   (R)-4'-phosphopantothenate + CTP + L-cysteine → CMP + diphosphate + H+ + (R)-4'-phosphopantothenoyl-L-cysteine  (system)
   Genes: lp_1614

2. phosphopantothenoylcysteine decarboxylase;4'-phosphopantothenoylcysteine decarboxylase, EC 4.1.1.36
   H+ + (R)-4'-phosphopantothenoyl-L-cysteine → CO2 + 4'-phosphopantetheine  (system)
   Genes: lp_1614

3. pantetheine-phosphate adenylyltransferase;4'-phosphopantotheine adenylyltransferase;4'-phosphopantetheine adenylyltransferase, EC 2.7.7.3
   ATP + 4'-phosphopantetheine + H+ → 3'-dephospho-CoA + diphosphate  (system)
   Genes: lp_2133

4. dephospho-CoA kinase, EC 2.7.1.24
   ATP + 3'-dephospho-CoA → ADP + CoA + H+  (system)
   Genes: lp_1510

Subsystem: coenzyme A biosynthesis I (prokaryotic)